Starch and sucrose metabolism in Yarrowia lipolytica CLIB122
Subsystem of iYali4_cobra (edkerk/YarrowiaLipolytica-GEM), a genome-scale metabolic model of Yarrowia lipolytica CLIB122. It holds 10 reactions and 21 genes.

- UDP-D-glucose [cytoplasm] => (1-3)-beta-D-glucan [cell envelope] + H+ [cytoplasm] + UDP [cytoplasm]. 1,3-beta-glucan synthase (EC 2.4.1.34), encoded by YALI0C01411g or YALI0E21021g.
- UDP-D-glucose [cytoplasm] => H+ [cytoplasm] + UDP [cytoplasm] + (1-6)-beta-D-glucan [cell envelope]. (1-6)-beta-glucan synthase, encoded by YALI0C14190g.
- UDP-D-glucose + D-glucose 6-phosphate => H+ + UDP + alpha,alpha-trehalose 6-phosphate in the cytoplasm. alpha,alpha-trehalose-phosphate synthase (UDP-forming) (EC 2.4.1.15), encoded by YALI0E14685g and YALI0D14476g and YALI0E31086g.
- H2O + alpha,alpha-trehalose 6-phosphate => phosphate + trehalose in the cytoplasm. trehalose-phosphatase (EC 3.1.3.12), encoded by YALI0D14476g.
- H2O + trehalose => 2 D-glucose in the cytoplasm. alpha,alpha-trehalase (EC 3.2.1.28), encoded by YALI0D15598g.
- H2O + (1-3)-beta-D-glucan => D-glucose in the extracellular. exo-1,3-beta-glucan glucohydrase (EC 3.2.1.58), encoded by YALI0F05390g or YALI0B03564g or YALI0A07142g or YALI0C12056g or YALI0B17996g or YALI0E34155g.
- UDP-D-glucose + H2O => H+ + UDP + glycogen in the cytoplasm. glycogen (starch) synthase (EC 2.4.1.11), encoded by (YALI0C21065g and YALI0F18502g) or (YALI0F08723g and YALI0F18502g).
- H2O + glycogen => D-glucose in the cytoplasm. glucan 1,4-alpha-glucosidase (EC 3.2.1.3), encoded by YALI0A19074g.
- phosphate + glycogen => D-glucose 1-phosphate in the cytoplasm. glycogen phosphorylase (EC 2.4.1.1), encoded by YALI0F04169g.
- H2O + cellobiose => 2 D-glucose in the cytoplasm. cellobiose glucohydrolase (EC 3.2.1.21), encoded by YALI0F01672g or YALI0D18381g or YALI0B14289g.